A KEGG organism pathway
Organism: Corynebacterium diphtheriae HC01 (Prokaryotes > Bacteria > Actinomycetota > Corynebacterium)
The steps and any description are KEGG's general ones. This genome's genes are matched to them by orthology.

Genes
CDHC01_t017: tRNA-Met [K14230]
CDHC01_t019: tRNA-Met [K14230]
CDHC01_t039: tRNA-Met [K14230]
dnaK (CDHC01_2014): molecular chaperone DnaK [K04043]
groEL1 (CDHC01_0514): chaperonin GroEL [K04077; EC 5.6.1.7]
groEL2 (CDHC01_1920): chaperonin GroEL [K04077; EC 5.6.1.7]

Name of this pathway: Integrated stress response (ISR) signaling pathway - Corynebacterium diphtheriae HC01
KEGG pathway cdt04156
Class: Cellular Processes > Cell growth and death
